Nucleotide salvage pathway in Acinetobacter baumannii NIPH 290
Subsystem of AGORA2 Acinetobacter baumannii NIPH 290, a genome-scale metabolic model of Acinetobacter baumannii NIPH 290, version 2.01. It holds 3 reactions and 2 genes.

reaction | equation | compartment | EC | gene rule | PMID
GUAPRT: Guanine Phosphoribosyltransferase | Guanine + 5-Phospho-alpha-D-ribose 1-diphosphate => GMP + Diphosphate | cytosol | 2.4.2.22, 2.4.2.7, 2.4.2.8 | F914_RS23710 | -
HXPRT: Hypoxanthine Phosphoribosyltransferase (Hypoxanthine) | Hypoxanthine + 5-Phospho-alpha-D-ribose 1-diphosphate => IMP + Diphosphate | cytosol | 2.4.2.8 | F914_RS23710 | -
UPPRT: uracil phosphoribosyltransferase | 5-Phospho-alpha-D-ribose 1-diphosphate + uracil => Diphosphate + UMP | cytosol | 2.4.2.9 | unknown gene and F914_RS19965 | -

Genes: F914_RS23710, F914_RS19965